One subsystem of iTM686_sbml3 (SystemsBioinformatics/cbmpy), a genome-scale metabolic model of Synechocystis sp. PCC 6803: 10 reactions and 6 genes.

1. 3,4-Dihydroxy-2-butanone-4-phosphate synthase, EC 1.4.99.12
   D-Ribulose 5-phosphate → H+ + 3,4-dihydroxy-2-butanone 4-phosphate + Formate  (cytosol)
   Genes: sll1894

2. riboflavin synthase, EC 2.5.1.-
   3,4-dihydroxy-2-butanone 4-phosphate + 4-(1-D-Ribitylamino)-5-aminouracil → 2 H2O + Phosphate + 6,7-Dimethyl-8-(1-D-ribityl)lumazine  (cytosol)
   Genes: sll1282

3. riboflavin synthase(b), EC 2.5.1.9
   2 6,7-Dimethyl-8-(1-D-ribityl)lumazine → Riboflavin + 4-(1-D-Ribitylamino)-5-aminouracil  (cytosol)
   Genes: sll0300

4. riboflavin kinase, EC 2.7.1.26
   ATP + Riboflavin → ADP + H+ + FMN  (cytosol)
   Genes: slr1882

5. FMN adenylyltransferase, EC 2.7.7.2
   ATP + H+ + FMN → Diphosphate + Flavin adenine dinucleotide oxidized  (cytosol)
   Genes: slr1882

6. acid phosphatase (FMN), EC 3.1.3.2
   H2O + FMN → Phosphate + Riboflavin  (cytosol)
   Genes: sll1108

7. GTP cyclohydrolase II, EC 3.5.4.25
   3 H2O + GTP → 2 H+ + Diphosphate + Formate + 2,5-Diamino-6-hydroxy-4-(5'-phosphoribosylamino)-pyrimidine  (cytosol)
   Genes: sll1894

8. diaminohydroxyphosphoribosylaminopyrimidine deaminase, EC 3.5.4.26
   H+ + H2O + 2,5-Diamino-6-hydroxy-4-(5'-phosphoribosylamino)-pyrimidine → Ammonium + 5-Amino-6-(5'-phosphoribosylamino)uracil  (cytosol)
   Genes: slr0066

9. 5-amino-6-(5-phosphoribosylamino)uracil reductase, EC 1.1.1.193
   H+ + Nicotinamide adenine dinucleotide phosphate - reduced + 5-Amino-6-(5'-phosphoribosylamino)uracil → Nicotinamide adenine dinucleotide phosphate + 5-Amino-6-(5'-phosphoribitylamino)uracil  (cytosol)
   Genes: slr0066

10. pyrimidine phosphatase, EC 3.1.3.-
   H2O + 5-Amino-6-(5'-phosphoribitylamino)uracil → Phosphate + 4-(1-D-Ribitylamino)-5-aminouracil  (cytosol)

Subsystem: Riboflavin metabolism